A KEGG organism pathway
Organism: Haemophilus influenzae 477 (Prokaryotes > Bacteria > other Gammaproteobacteria > Haemophilus)
Genes are placed on KEGG's reference pathway by orthology. The organism may not use every step.

Reactions:
- CDP-choline + (FucNAc4N)1 (GalNAc)2 (Glc)1 (Rib-ol)1 (P)1 (PP-Und)1 => (Cho)1 (FucNAc4N)1 (GalNAc)2 (Glc)1 (Rib-ol)1 (P)2 (PP-Und)1. CDP-choline + G13199 <=> CMP + G13200 (R12821, EC 2.7.8.-). Catalysed by lipopolysaccharide cholinephosphotransferase: NTHI477_00116.
- UDP-N-acetyl-D-glucosamine + di-trans,poly-cis-Undecaprenyl phosphate => N-Acetyl-alpha-D-glucosaminyl-diphospho-ditrans,octacis-undecaprenol. UDP-N-acetyl-D-glucosamine + di-trans,poly-cis-Undecaprenyl phosphate <=> N-Acetyl-alpha-D-glucosaminyl-diphospho-ditrans,octacis-undecaprenol + UMP (R12859, EC 2.7.8.33). Catalysed by UDP-GlcNAc:undecaprenyl-phosphate/decaprenyl-phosphate GlcNAc-1-phosphate transferase: wecA (NTHI477_00021).

This pathway is Teichoic acid biosynthesis - Haemophilus influenzae 477.
KEGG pathway hiw00552
Class: Metabolism > Glycan biosynthesis and metabolism

Teichoic acids (TAs) are a class of cell surface glycopolymers found in the cell wall of Gram-positive bacteria. They are anionic polymers consisting of glycerol phosphate (GroP) or ribitol phosphate (RboP) repeat units linked by phosphodiester bonds. There are two types of teichoic acids: wall teichoic acid (WTA), which is attached to peptidoglycan by a disaccharide linkage unit, and lipoteichoic acid (LTA), which is attached to the plasma membrane by the Glc-DAG anchor. The repat units of both WTA and LTA may further be modified by glycosyl residues and/or D-alanine esters, generating structural variations.
